Pathway: Fatty acid metabolism - Alkalibacterium sp. f15
KEGG pathway alkf01212
Organism: Alkalibacterium sp. f15 (Prokaryotes > Bacteria > Bacilli > Alkalibacterium)
The steps and any description are KEGG's general ones. This genome's genes are matched to them by orthology.
Only part of this genome's gene assignments is listed here.
Class: Pathway map

Reactions
  Acetyl-[acyl-carrier protein] + Malonyl-[acyl-carrier protein] => Acetoacetyl-[acp]. Acetyl-[acyl-carrier protein] + Malonyl-[acyl-carrier protein] <=> Acetoacetyl-[acp] + CO2 + Acyl-carrier protein (R04355, EC 2.3.1.179). Catalysed by 3-oxoacyl-[acyl-carrier-protein] synthase II: fabF (ACO1PF_00915).
  Butyryl-[acp] + Malonyl-[acyl-carrier protein] => 3-Oxohexanoyl-[acp]. Butyryl-[acp] + Malonyl-[acyl-carrier protein] <=> 3-Oxohexanoyl-[acp] + CO2 + Acyl-carrier protein (R04952, EC 2.3.1.179). Catalysed by 3-oxoacyl-[acyl-carrier-protein] synthase II: fabF.
  Hexanoyl-[acp] + Malonyl-[acyl-carrier protein] => 3-Oxooctanoyl-[acp]. Hexanoyl-[acp] + Malonyl-[acyl-carrier protein] <=> 3-Oxooctanoyl-[acp] + CO2 + Acyl-carrier protein (R04957, EC 2.3.1.179). Catalysed by 3-oxoacyl-[acyl-carrier-protein] synthase II: fabF.
  Octanoyl-[acp] + Malonyl-[acyl-carrier protein] => 3-Oxodecanoyl-[acp]. Octanoyl-[acp] + Malonyl-[acyl-carrier protein] <=> 3-Oxodecanoyl-[acp] + CO2 + Acyl-carrier protein (R04960, EC 2.3.1.179). Catalysed by 3-oxoacyl-[acyl-carrier-protein] synthase II: fabF.
  Decanoyl-[acp] + Malonyl-[acyl-carrier protein] => 3-Oxododecanoyl-[acp]. Decanoyl-[acp] + Malonyl-[acyl-carrier protein] <=> 3-Oxododecanoyl-[acp] + CO2 + Acyl-carrier protein (R04963, EC 2.3.1.179). Catalysed by 3-oxoacyl-[acyl-carrier-protein] synthase II: fabF.
  Dodecanoyl-[acyl-carrier protein] + Malonyl-[acyl-carrier protein] => 3-Oxotetradecanoyl-[acp]. Dodecanoyl-[acyl-carrier protein] + Malonyl-[acyl-carrier protein] <=> 3-Oxotetradecanoyl-[acp] + CO2 + Acyl-carrier protein (R04726, EC 2.3.1.179). Catalysed by 3-oxoacyl-[acyl-carrier-protein] synthase II: fabF.
  Tetradecanoyl-[acp] + Malonyl-[acyl-carrier protein] => 3-Oxohexadecanoyl-[acp]. Tetradecanoyl-[acp] + Malonyl-[acyl-carrier protein] <=> 3-Oxohexadecanoyl-[acp] + CO2 + Acyl-carrier protein (R04968, EC 2.3.1.179). Catalysed by 3-oxoacyl-[acyl-carrier-protein] synthase II: fabF.
  Acetyl-CoA => Malonyl-CoA. ATP + Acetyl-CoA + HCO3- <=> ADP + Orthophosphate + Malonyl-CoA (R00742, EC 6.4.1.2). Catalysed by acetyl-CoA carboxylase, biotin carboxylase subunit: accC (ACO1PF_00900); acetyl-CoA carboxylase carboxyl transferase subunit beta: accD (ACO1PF_00895); acetyl-CoA carboxylase biotin carboxyl carrier protein: accB (ACO1PF_00910).
  Hexadecanoyl-[acp] => 3-Oxostearoyl-[acp]. Hexadecanoyl-[acp] + Malonyl-[acyl-carrier protein] <=> 3-Oxostearoyl-[acp] + Acyl-carrier protein + CO2 (R07762, EC 2.3.1.179). Catalysed by 3-oxoacyl-[acyl-carrier-protein] synthase II: fabF.

Modules complete in this genome
  Fatty acid biosynthesis, elongation (M00083)
